Pathway: Ubiquinone and other terpenoid-quinone biosynthesis - Serratia sp. HRI
KEGG pathway serh00130
Organism: Serratia sp. HRI (Prokaryotes > Bacteria > Enterobacteria > Serratia)
Projected from a reference pathway through KEGG orthologs, so not all of it need apply to this organism.
Only part of this genome's gene assignments is listed here.
Class: Metabolism > Metabolism of cofactors and vitamins

Ubiquinone biosynthesis, prokaryotes, chorismate (+ polyprenyl-PP) => ubiquinol (module M00117, complete in this genome)
1. Chorismate <=> 4-Hydroxybenzoate. 4-Hydroxybenzoate + Pyruvate <=> Chorismate (R01302, EC 4.1.3.40). Catalysed by chorismate lyase: ubiC (GF111_15175).
2. 4-Hydroxybenzoate + all-trans-Polyprenyl diphosphate => 4-Hydroxy-3-polyprenylbenzoate. all-trans-Polyprenyl diphosphate + 4-Hydroxybenzoate <=> 4-Hydroxy-3-polyprenylbenzoate + Diphosphate (R05000, EC 2.5.1.39). Catalysed by 4-hydroxybenzoate polyprenyltransferase: ubiA (GF111_15180).
3. 4-Hydroxy-3-polyprenylbenzoate => 2-Polyprenylphenol. 2-Polyprenylphenol + CO2 <=> 4-Hydroxy-3-polyprenylbenzoate (R04985, EC 4.1.1.98). Catalysed by 4-hydroxy-3-polyprenylbenzoate decarboxylase: ubiD (GF111_11690); flavin prenyltransferase: GF111_20495.
4. 2-Polyprenylphenol => 2-Polyprenyl-6-hydroxyphenol. 2-Polyprenylphenol + NADPH + H+ + Oxygen <=> 2-Polyprenyl-6-hydroxyphenol + NADP+ + H2O (R08768, EC 1.14.13.240). Catalysed by 2-polyprenylphenol 6-hydroxylase: ubiI (GF111_17245).
5. 2-Polyprenyl-6-hydroxyphenol => 2-Polyprenyl-6-methoxyphenol. 2-Polyprenyl-6-hydroxyphenol + S-Adenosyl-L-methionine <=> 2-Polyprenyl-6-methoxyphenol + S-Adenosyl-L-homocysteine (R08769, EC 2.1.1.222). Catalysed by 2-polyprenyl-6-hydroxyphenyl methylase / 3-demethylubiquinone-9 3-methyltransferase: ubiG (GF111_20805).
6. 2-Polyprenyl-6-methoxyphenol => 2-Methoxy-6-all-trans-polyprenyl-1,4-benzoquinol. 2-Polyprenyl-6-methoxyphenol + Oxygen <=> 2-Methoxy-6-all-trans-polyprenyl-1,4-benzoquinol + H2O (R12658, EC 1.14.13.-). Catalysed by 2-octaprenyl-6-methoxyphenol hydroxylase: ubiH (GF111_17240).
7. 2-Methoxy-6-all-trans-polyprenyl-1,4-benzoquinol => 5-Methoxy-2-methyl-3-(all-trans-polyprenyl)benzene-1,4-diol. S-Adenosyl-L-methionine + 2-Methoxy-6-all-trans-polyprenyl-1,4-benzoquinol <=> S-Adenosyl-L-homocysteine + 5-Methoxy-2-methyl-3-(all-trans-polyprenyl)benzene-1,4-diol (R09737, EC 2.1.1.201). Catalysed by demethylmenaquinone methyltransferase / 2-methoxy-6-polyprenyl-1,4-benzoquinol methylase: ubiE (GF111_11740).
8. 5-Methoxy-2-methyl-3-(all-trans-polyprenyl)benzene-1,4-diol => 3-Demethylubiquinol. 5-Methoxy-2-methyl-3-(all-trans-polyprenyl)benzene-1,4-diol + Reduced acceptor + Oxygen <=> 3-Demethylubiquinol + Acceptor + H2O (R12067, EC 1.14.99.60). Catalysed by 3-demethoxyubiquinol 3-hydroxylase: ubiF (GF111_06620).
9. 3-Demethylubiquinol => Ubiquinol. S-Adenosyl-L-methionine + 3-Demethylubiquinol <=> S-Adenosyl-L-homocysteine + Ubiquinol (R12657, EC 2.1.1.64). Catalysed by 2-polyprenyl-6-hydroxyphenyl methylase / 3-demethylubiquinone-9 3-methyltransferase: ubiG.

Menaquinone biosynthesis, chorismate (+ polyprenyl-PP) => menaquinol (module M00116, partly present)
1. Chorismate <=> Isochorismate (R01717, EC 5.4.4.2). Catalysed by isochorismate synthase: GF111_11340, GF111_21835.
2. Isochorismate => 2-Succinyl-5-enolpyruvyl-6-hydroxy-3-cyclohexene-1-carboxylate. Isochorismate + 2-Oxoglutarate <=> 2-Succinyl-5-enolpyruvyl-6-hydroxy-3-cyclohexene-1-carboxylate + CO2 (R08165, EC 2.2.1.9). Catalysed by 2-succinyl-5-enolpyruvyl-6-hydroxy-3-cyclohexene-1-carboxylate synthase: menD (GF111_20730).
3. 2-Succinyl-5-enolpyruvyl-6-hydroxy-3-cyclohexene-1-carboxylate => (1R,6R)-6-Hydroxy-2-succinylcyclohexa-2,4-diene-1-carboxylate. 2-Succinyl-5-enolpyruvyl-6-hydroxy-3-cyclohexene-1-carboxylate <=> (1R,6R)-6-Hydroxy-2-succinylcyclohexa-2,4-diene-1-carboxylate + Pyruvate (R08166, EC 4.2.99.20). Catalysed by 2-succinyl-6-hydroxy-2,4-cyclohexadiene-1-carboxylate synthase: menH (GF111_20735).
4. (1R,6R)-6-Hydroxy-2-succinylcyclohexa-2,4-diene-1-carboxylate => 2-Succinylbenzoate. 2-Succinylbenzoate + H2O <=> (1R,6R)-6-Hydroxy-2-succinylcyclohexa-2,4-diene-1-carboxylate (R04031, EC 4.2.1.113). Catalysed by o-succinylbenzoate synthase: menC (GF111_20745).
5. 2-Succinylbenzoate => 2-Succinylbenzoyl-CoA. ATP + 2-Succinylbenzoate + CoA <=> AMP + Diphosphate + 2-Succinylbenzoyl-CoA (R04030, EC 6.2.1.26). Catalysed by o-succinylbenzoate---CoA ligase: menE (GF111_20750).
6. 2-Succinylbenzoyl-CoA <=> 1,4-Dihydroxy-2-naphthoyl-CoA. 2-Succinylbenzoyl-CoA <=> 1,4-Dihydroxy-2-naphthoyl-CoA + H2O (R07263, EC 4.1.3.36). Catalysed by naphthoate synthase: menB (GF111_20740).
7. 1,4-Dihydroxy-2-naphthoyl-CoA => 1,4-Dihydroxy-2-naphthoate. 1,4-Dihydroxy-2-naphthoyl-CoA + H2O <=> 1,4-Dihydroxy-2-naphthoate + CoA (R07262, EC 3.1.2.28). Catalysed by 1,4-dihydroxy-2-naphthoyl-CoA hydrolase: menI (GF111_01385).
8. 1,4-Dihydroxy-2-naphthoate + all-trans-Polyprenyl diphosphate => Demethylmenaquinol. all-trans-Polyprenyl diphosphate + 1,4-Dihydroxy-2-naphthoate <=> Demethylmenaquinol + Diphosphate + CO2 (R10757, EC 2.5.1.74). Catalysed by 1,4-dihydroxy-2-naphthoate polyprenyltransferase: GF111_13540.
9. Demethylmenaquinol => Menaquinol. Demethylmenaquinol + S-Adenosyl-L-methionine <=> Menaquinol + S-Adenosyl-L-homocysteine (R09736, EC 2.1.1.163). Catalysed by demethylmenaquinone methyltransferase / 2-methoxy-6-polyprenyl-1,4-benzoquinol methylase: ubiE.

Ubiquinone biosynthesis, O2-independent, prokaryotes, chorismate (+ polyprenyl-PP) => ubiquinol (module M00989, partly present)
1. Chorismate <=> 4-Hydroxybenzoate. Reaction R01302 (ubiC), as in step 1 of module M00117.
2. 4-Hydroxybenzoate + all-trans-Polyprenyl diphosphate => 4-Hydroxy-3-polyprenylbenzoate. Reaction R05000 (ubiA), as in step 2 of module M00117.
3. 4-Hydroxy-3-polyprenylbenzoate => 2-Polyprenylphenol. Reaction R04985 (ubiD, GF111_20495), as in step 3 of module M00117.
4. 2-Polyprenylphenol => 2-Polyprenyl-6-hydroxyphenol. 2-Polyprenylphenol + Prephenate + Acceptor <=> 2-Polyprenyl-6-hydroxyphenol + Phenylpyruvate + CO2 + Reduced acceptor (R13439, EC 1.97.1.15). Catalysed by 2-(all-trans-polyprenyl)phenol 6-hydroxylase (prephenate) UbiU: GF111_10730; 2-(all-trans-polyprenyl)phenol 6-hydroxylase (prephenate) UbiV: GF111_10735.
5. 2-Polyprenyl-6-hydroxyphenol => 2-Polyprenyl-6-methoxyphenol. Reaction R08769 (ubiG), as in step 5 of module M00117.
6. 2-Polyprenyl-6-methoxyphenol => 2-Methoxy-6-all-trans-polyprenyl-1,4-benzoquinol. 2-Polyprenyl-6-methoxyphenol + Prephenate + Acceptor <=> 2-Methoxy-6-all-trans-polyprenyl-1,4-benzoquinol + Phenylpyruvate + CO2 + Reduced acceptor (R13440, EC 1.97.1.15). Catalysed by 2-(all-trans-polyprenyl)phenol 6-hydroxylase (prephenate) UbiU: GF111_10730; 2-(all-trans-polyprenyl)phenol 6-hydroxylase (prephenate) UbiV: GF111_10735.
7. 2-Methoxy-6-all-trans-polyprenyl-1,4-benzoquinol => 5-Methoxy-2-methyl-3-(all-trans-polyprenyl)benzene-1,4-diol. Reaction R09737 (ubiE), as in step 7 of module M00117.
8. 5-Methoxy-2-methyl-3-(all-trans-polyprenyl)benzene-1,4-diol => 3-Demethylubiquinol. 5-Methoxy-2-methyl-3-(all-trans-polyprenyl)benzene-1,4-diol + Prephenate + Acceptor <=> 3-Demethylubiquinol + Phenylpyruvate + CO2 + Reduced acceptor (R13441, EC 1.97.1.15). Catalysed by 2-(all-trans-polyprenyl)phenol 6-hydroxylase (prephenate) UbiU: GF111_10730; 2-(all-trans-polyprenyl)phenol 6-hydroxylase (prephenate) UbiV: GF111_10735.
9. 3-Demethylubiquinol => Ubiquinol. Reaction R12657 (ubiG), as in step 9 of module M00117.

Further reactions
* Phylloquinone => Phylloquinol. Phylloquinone + NADH + H+ <=> Phylloquinol + NAD+ (R03816, EC 1.6.5.2). Catalysed by NAD(P)H dehydrogenase (quinone): GF111_08315, GF111_26240; NAD(P)H dehydrogenase (quinone): wrbA (GF111_03500), GF111_07110.
* Links 2-Polyprenyl-3-methyl-6-methoxy-1,4-benzoquinone and 2-Polyprenyl-3-methyl-5-hydroxy-6-methoxy-1,4-benzoquinone. 2-Polyprenyl-3-methyl-6-methoxy-1,4-benzoquinone + Reduced acceptor + Oxygen <=> 2-Polyprenyl-3-methyl-5-hydroxy-6-methoxy-1,4-benzoquinone + Acceptor + H2O (R08775, EC 1.14.13.-). Catalysed by 3-demethoxyubiquinol 3-hydroxylase: ubiF.
* Menaquinone => Menaquinol. Menaquinone + H+ + NADH <=> Menaquinol + NAD+ (R02964, EC 1.6.5.2). Catalysed by NAD(P)H dehydrogenase (quinone): GF111_08315, GF111_26240; NAD(P)H dehydrogenase (quinone): wrbA, GF111_07110.
* 2-Polyprenyl-6-methoxyphenol + Oxygen <=> 2-Polyprenyl-6-methoxy-1,4-benzoquinone + H2O (R08773, EC 1.14.13.-). Catalysed by 2-octaprenyl-6-methoxyphenol hydroxylase: ubiH.
* 2-Polyprenyl-6-methoxy-1,4-benzoquinone + S-Adenosyl-L-methionine <=> 2-Polyprenyl-3-methyl-6-methoxy-1,4-benzoquinone + S-Adenosyl-L-homocysteine (R08774). Catalysed by demethylmenaquinone methyltransferase / 2-methoxy-6-polyprenyl-1,4-benzoquinol methylase: ubiE.

Modules complete in this genome
* Ubiquinone biosynthesis, prokaryotes, chorismate (+ polyprenyl-PP) => ubiquinol (M00117)
